Urea cycle in Streptococcus pneumoniae GA13856
Subsystem of AGORA2 Streptococcus pneumoniae GA13856, a genome-scale metabolic model of Streptococcus pneumoniae GA13856, version 2.01. It holds 4 reactions and 2 genes.

- L-Glutamate 5-semialdehyde → 1-Pyrroline-5-carboxylate + H2O + H+ in the cytosol. L-Glutamate 5-Semialdehyde Dehydratase (Spontaneous), no gene assigned.
- Carbamoyl phosphate + Ornithine ⇌ L-citrulline + H+ + phosphate in the cytosol. ornithine carbamoyltransferase (EC 2.1.3.3), encoded by 760775.3.1997_21.peg.
- H+ + Ornithine → CO2 + Putrescine in the cytosol. Ornithine Decarboxylase (EC 4.1.1.17), no gene assigned.
- S-Adenosylmethioninamine + Putrescine → 5-Methylthioadenosine + H+ + Spermidine in the cytosol. Spermidine Synthase (EC 2.5.1.16), encoded by SPAR34_RS07175.

Genes: 760775.3.1997_21.peg, SPAR34_RS07175